bin_022 (David-Lee86/min-com-choc): L-proline biosynthesis I
Organism: an organism or community that the file does not name
4 reactions and 3 genes.

1. L-glutamate 5-semialdehyde dehydratase (spontaneous) (SPONTPRO-RXN)
   H+ + H2O + (S)-1-pyrroline-5-carboxylate <-> L-glutamate-5-semialdehyde  (cytosol)

2. ATP:L-glutamate 5-phosphotransferase (GLUTKIN-RXN)
   L-glutamate + ATP -> γ-L-glutamyl 5-phosphate + ADP  (cytosol)
   Genes: bin_022_contig61_38810_39487_+

3. L-Glutamate-5-semialdehyde:NADP+ 5-oxidoreductase (phosphorylationg) (GLUTSEMIALDEHYDROG-RXN)
   γ-L-glutamyl 5-phosphate + NADPH + H+ -> L-glutamate-5-semialdehyde + phosphate + NADP+  (cytosol)
   Genes: bin_022_contig33_5224_6270_-

4. L-Proline:NAD+ 5-oxidoreductase (PYRROLINECARBREDUCT-RXN)
   (S)-1-pyrroline-5-carboxylate + NAD(P)H + 2 H+ -> L-proline + NAD(P)+  (cytosol)
   Genes: bin_022_contig33_20602_21060_+

Genes: bin_022_contig61_38810_39487_+, bin_022_contig33_5224_6270_-, bin_022_contig33_20602_21060_+